One subsystem of AGORA2 Escherichia coli EC1865, a genome-scale metabolic model of Escherichia coli EC1865, version 2.01: 17 reactions and 30 genes.

reaction | equation | compartment | EC | gene rule | PMID
2-Hydroxybutyrate:NAD+ Oxidoreductase | 2-Hydroxybutyrate + NAD+ <=> 2-Oxobutanoate + H+ + NADH | cytosol | 1.1.1.27 | BD95_RS25370 | -
2-Oxobutanoate formate lyase | 2-Oxobutanoate + CoA => Formate + Propanoyl-CoA | cytosol | 2.3.1.54 | (BD95_RS06530 or BD95_RS22785 or BD95_RS27280) or BD95_RS22785 | -
Acylyl-CoA reductase | H+ + NADPH + acryloyl-CoA(4-) <=> NADP+ + Propanoyl-CoA | cytosol | - | WP_001281376.1 | -
2-Methylcitrate Synthase | H2O + Oxaloacetate + Propanoyl-CoA => 2-methylcitrate(3-) + CoA + H+ | cytosol | 2.3.3.5 | (BD95_RS03835 or WP_001285925.1) or BD95_RS27700 | -
2-methylcitrate dehydratase | 2-methylcitrate(3-) => (Z)-but-2-ene-1,2,3-tricarboxylate + H2O | cytosol | 4.2.1.79 | BD95_RS03840 or WP_001275861.1 | -
2-methylisocitrate dehydratase | (Z)-but-2-ene-1,2,3-tricarboxylate + H2O => (2S,3R)-3-hydroxybutane-1,2,3-tricarboxylate | cytosol | 4.2.1.99 | - | -
methylisocitrate lyase | (2S,3R)-3-hydroxybutane-1,2,3-tricarboxylate <=> Pyruvate + Succinate | cytosol | 4.1.3.30 | BD95_RS03830 or WP_000052197.1 | -
Malonyl CoA pyruvate carboxytransferase | Malonyl-CoA + Pyruvate <=> Acetyl-CoA + Oxaloacetate | cytosol | - | BD95_RS29250 | -
S 2 Methyl 3 oxopropanoyl CoA pyruvate carboxyltransferase | (S)-methylmalonyl-CoA(5-) + Pyruvate <=> Oxaloacetate + Propanoyl-CoA | cytosol | - | BD95_RS29250 | -
Phosphate acetyltransferase | phosphate + Propanoyl-CoA => CoA + Propanoyl phosphate | cytosol | 2.3.1.8 | WP_000086722.1 or BD95_RS17780 | -
Propionate kinase | ADP + Propanoyl phosphate <=> ATP + Propionate | cytosol | 2.7.2.1 | (BD95_RS22790 or BD95_RS17775 or WP_000095707.1) or (BD95_RS22790 or WP_001297162.1) or (WP_001297162.1 or BD95_RS22790) | -
Acetate Coenzyme A Ligase (ADP-Forming) | ATP + CoA + Propionate => ADP + phosphate + Propanoyl-CoA | cytosol | 6.2.1.13 | (WP_000078239.1 or BD95_RS28060) and BD95_RS03845 | -
Acetyl Coenzyme A Synthase (Propionate) | ATP + CoA + Propionate => AMP + Propanoyl-CoA + Diphosphate | cytosol | 6.2.1.17 | BD95_RS03845 | -
3-Hydroxypropionate Dehydrogenase | 3-hydroxypropionate + NAD+ <=> H+ + 3-oxopropanoate + NADH | cytosol | 1.1.1.59 | BD95_RS12415 | -
3-Oxopropanoate:NADP+ oxidoreductase (decarboxylating, CoA-acetylating) | CoA + 3-oxopropanoate + NADP+ <=> H+ + Malonyl-CoA + NADPH | cytosol | - | BD95_RS24375 or WP_001289165.1 or WP_000799956.1 | -
Acetoacetyl Coenzyme A:Acetate Coa-Transferase | Acetoacetate + ATP + CoA => Acetoacetyl-CoA + AMP + Diphosphate | cytosol | 6.2.1.16 | unknown gene and (WP_000954315.1 or BD95_RS14210) | -
Methylmalonyl-CoA mutase | Succinyl-CoA <=> (R)-methylmalonyl-CoA(5-) | cytosol | 5.4.99.2 | WP_000073248.1 or BD95_RS21540 | -

Subsystem: Propanoate metabolism